allOutput (diCenzo-GC/S_meliloti_pSymA_swapping): D-Alanine metabolism
Organism: an organism or community that the file does not name
3 reactions and 5 genes.
The model file names no subsystems; reactions are grouped by the subsystem or pathway that their identifiers have in BiGG, VMH, KEGG or MetaCyc, so a group may be only a fragment of its pathway.

- L-Alanine <-> D-Alanine in the cytosol. L-Alanine racemase (EC 5.1.1.1), encoded by smc00557 or (smc00557).
- 2-Oxoglutarate + D-Alanine <-> Pyruvate + D-Glutamate in the cytosol. D-Alanine:2-oxoglutarate aminotransferase (EC 2.6.1.21), encoded by (Annotated_BL225C.CDS.10981 or smc01047) or ((smc01047)).
- ATP + 2 D-Alanine -> H+ + Phosphate + ADP + Ala-Ala in the cytosol. D-AlanineD-Alanine ligase (ADP-forming) (EC 6.3.2.4), encoded by smc01871 or (smc01871 or (Annotated_BL225C.CDS.11197)).

Genes: smc00557, Annotated_BL225C.CDS.10981, smc01047, smc01871, Annotated_BL225C.CDS.11197